Arachidonic acid metabolism in Verrucosispora maris (strain AB-18-032)
Subsystem of Path2Models BMID000000140965, a genome-scale metabolic model of Verrucosispora maris (strain AB-18-032). It holds 2 reactions and 1 gene.
The model assigns no subsystems; reactions are grouped by the KEGG pathway of their KEGG reaction, so a group may be only a fragment of its pathway. Arrows are two-way because the pipeline did not curate directions.

- 15(S)-HPETE(1-) + 2 glutathione <=> glutathione disulfide(2-) + H2O + 15(S)-HETE(1-) in the intracellular. Glutathione: 15-HPETE oxidoreductase (EC 1.11.1.9), encoded by VAB18032_27011.
- 2 glutathione + 5(S)-HPTE <=> glutathione disulfide(2-) + H2O + 5-hydroxy-6E,8Z,11Z,14Z-icosatetraenoate in the intracellular. Glutathione: 5-HPETE oxidoreductase (EC 1.11.1.9), encoded by VAB18032_27011.